One subsystem of iCN718 strain model 470.3352, a genome-scale metabolic model of Acinetobacter baumannii strain 470.3352: 1 reaction.

Boundary reactions, cytosol, enters the system: Acyl carrier protein.

Subsystem: Intracellular source/sink